glycine biosynthesis II in Alicycliphilus denitrificans
Subsystem of 179636.0 (lanl/friendlyNets), a genome-scale metabolic model of Alicycliphilus denitrificans. It holds 3 reactions.
The model file names no subsystems; reactions are grouped by the subsystem or pathway that their identifiers have in BiGG, VMH, KEGG or MetaCyc, so a group may be only a fragment of its pathway.

- DIHYDROLIPOYL-GCVH + NAD → PROTEIN-LIPOYLLYSINE + NADH + H+ in the cytosol. RXN-8629 (EC 1.8.1.4), no gene assigned.
- Glycine + H+ + PROTEIN-LIPOYLLYSINE → CO2 + AMINOMETHYLDIHYDROLIPOYL-GCVH in the cytosol. glycine:H-protein-lipoyllysine oxidoreductase (decarboxylating, acceptor-amino-methylating) (EC 1.4.4.2), no gene assigned.
- AMINOMETHYLDIHYDROLIPOYL-GCVH + Tetrahydrofolate → NH3 + 5-10-Methylenetetrahydrofolate + DIHYDROLIPOYL-GCVH in the cytosol. [protein]-8-S-aminomethyldihydrolipoyllysine:tetrahydrofolate aminomethyltransferase (ammonia-forming) (EC 2.1.2.10), no gene assigned.